The Consensus Genome-Scale Metabolic Model of Yeast (hongzhonglu/digital_cell_course): Pyrimidine metabolism
Organism: Saccharomyces cerevisiae S288C
36 reactions and 27 genes.

1. carbamoyl-phosphate synthase (glutamine-hydrolysing), EC 2.1.3.2, 6.3.5.5
   2 ATP + bicarbonate + H2O + L-glutamine => 2 ADP + carbamoyl phosphate + 2 H+ + L-glutamate + phosphate  (cytoplasm)
   Genes: URA2 [YJL130C] and CPA2 [YJR109C] and CPA1 [YOR303W]
   KEGG R00575; MetaNetX MNXR96485

2. aspartate carbamoyltransferase, EC 2.1.3.2, 6.3.5.5
   carbamoyl phosphate + L-aspartate => H+ + N-carbamoyl-L-aspartate + phosphate  (cytoplasm)
   Genes: URA2 [YJL130C]
   KEGG R01397; MetaNetX MNXR96080

3. dihydroorotase, EC 3.5.2.3
   (S)-dihydroorotate + H2O <=> H+ + N-carbamoyl-L-aspartate  (cytoplasm)
   Genes: URA4 [YLR420W]
   Evidence: PMID 2897615
   KEGG R01993; MetaNetX MNXR97428

4. dCMP deaminase, EC 3.5.4.12
   dCMP + H+ + H2O <=> ammonium + dUMP  (cytoplasm)
   Genes: DCD1 [YHR144C]
   KEGG R01663; MetaNetX MNXR97185

5. thymidylate synthase, EC 2.1.1.45
   5,10-methylenetetrahydrofolate + dUMP => dihydrofolic acid + dTMP  (cytoplasm)
   Genes: CDC21 [YOR074C]
   KEGG R02101; MetaNetX MNXR104889

6. dTMP kinase, EC 2.7.4.9
   ATP + dTMP => ADP + dTDP  (cytoplasm)
   Genes: CDC8 [YJR057W]
   KEGG R02094; MetaNetX MNXR97804

7. uridylate kinase (dUMP), EC 2.7.4.14
   ATP + dUMP => ADP + dUDP  (cytoplasm)
   Genes: URA6 [YKL024C]
   KEGG R02098; MetaNetX MNXR105160

8. 5'-nucleotidase (dUMP)
   dUMP + H2O => 2'-deoxyuridine + phosphate  (cytoplasm)
   KEGG R02102; MetaNetX MNXR102028

9. deoxyuridine kinase (ATP:deoxyuridine)
   2'-deoxyuridine + ATP => ADP + dUMP + H+  (cytoplasm)
   KEGG R02099; MetaNetX MNXR97817

10. dihydoorotic acid dehydrogenase, EC 1.3.98.1
   (S)-dihydroorotate + fumarate => orotate + succinate  (cytoplasm)
   Genes: URA1 [YKL216W]
   Evidence: PMID 1409592
   KEGG R01867; MetaNetX MNXR97425

11. orotate phosphoribosyltransferase, EC 2.4.2.10
   diphosphate + orotidine 5'-(dihydrogen phosphate) <=> orotate + PRPP  (cytoplasm)
   Genes: URA5 [YML106W] or URA10 [YMR271C]
   KEGG R01870; MetaNetX MNXR102231

12. uracil phosphoribosyltransferase, EC 2.4.2.9
   PRPP + uracil => diphosphate + UMP  (cytoplasm)
   Genes: FUR1 [YHR128W]
   KEGG R00966; MetaNetX MNXR105142

13. UMP kinase, EC 2.7.4.14
   ATP + UMP => ADP + UDP  (cytoplasm)
   Genes: URA6 [YKL024C]
   KEGG R00158; MetaNetX MNXR105118

14. nucleoside-diphosphate kinase (ATP:UDP), EC 2.7.4.6
   ATP + UDP => ADP + UTP  (cytoplasm)
   Genes: YNK1 [YKL067W]
   KEGG R00156; MetaNetX MNXR101935

15. CTP synthase (glutamine), EC 6.3.4.2
   ATP + H2O + L-glutamine + UTP => ADP + CTP + 2 H+ + L-glutamate + phosphate  (cytoplasm)
   Genes: URA7 [YBL039C] or URA8 [YJR103W]
   KEGG R00573; MetaNetX MNXR96945

16. ribonucleoside-triphosphate reductase (CTP)
   CTP + H+ + TRX1 => dCTP + H2O + TRX1 disulphide  (cytoplasm)
   Genes: TRX2 [YGR209C]
   KEGG R02022; MetaNetX MNXR104076
   Note: alternative MetaNetX ID MNXR137378 (PR #220) | model.S(601,742) curated (PR #222)

17. CTP synthase (NH3), EC 6.3.4.2
   ammonium + ATP + UTP => ADP + CTP + 2 H+ + phosphate  (cytoplasm)
   Genes: URA7 [YBL039C] or URA8 [YJR103W]
   KEGG R00571; MetaNetX MNXR96944

18. ribonucleoside-triphosphate reductase (UTP)
   H+ + UTP + TRX1 => dUTP + H2O + TRX1 disulphide  (cytoplasm)
   Genes: TRX2 [YGR209C]
   KEGG R02023; MetaNetX MNXR104079
   Note: alternative MetaNetX ID MNXR137379 (PR #220) | model.S(601,744) curated (PR #222)

19. dUTP diphosphatase, EC 3.6.1.23
   dUTP + H2O => diphosphate + dUMP + H+  (cytoplasm)
   Genes: HAM1 [YJR069C] or DUT1 [YBR252W]
   KEGG R02100; MetaNetX MNXR97822

20. orotidine-5'-phosphate decarboxylase, EC 4.1.1.23
   H+ + orotidine 5'-(dihydrogen phosphate) => carbon dioxide + UMP  (cytoplasm)
   Genes: URA3 [YEL021W]
   KEGG R00965; MetaNetX MNXR102190

21. ribonucleotide reductase, EC 1.17.4.1
   CDP + H+ + TRX1 => dCDP + H2O + TRX1 disulphide  (nucleus)
   Genes: RNR1 [YER070W] or RNR4 [YGR180C] or RNR3 [YIL066C] or RNR2 [YJL026W]
   KEGG R02024; MetaNetX MNXR104064
   Note: alternative MetaNetX ID MNXR137339 (PR #220) | model.S(607,748) curated (PR #222)

22. UMP kinase, EC 2.7.4.14
   ATP + UMP => ADP + UDP  (nucleus)
   Genes: URA6 [YKL024C]
   KEGG R00158; MetaNetX MNXR105118

23. uridylate kinase (dUMP), EC 2.7.4.14
   ATP + dUMP => ADP + dUDP  (nucleus)
   Genes: URA6 [YKL024C]
   KEGG R02098; MetaNetX MNXR105160

24. CMP nucleosidase
   CMP + H2O => cytosine + ribose-5-phosphate  (cytoplasm)
   MetaNetX MNXR96804

25. yUMP synthetase, EC 5.4.99.-, 5.4.99.25, 5.4.99.44, 5.4.99.45
   ribose-5-phosphate + uracil <=> H2O + pseudouridine 5'-phosphate  (cytoplasm)
   Genes: DEG1 [YFL001W] or PUS2 [YGL063W] or PUS4 [YNL292W] or PUS1 [YPL212C]

26. cytidylate kinase (CMP)
   ATP + CMP => ADP + CDP  (cytoplasm)
   Genes: URA6 [YKL024C]
   KEGG R00512; MetaNetX MNXR97047

27. nucleoside diphosphate kinase, EC 2.7.4.6
   ATP + CDP => ADP + CTP  (cytoplasm)
   Genes: YNK1 [YKL067W]
   KEGG R00570; MetaNetX MNXR101936

28. ribonucleotide reductase, EC 1.17.4.1
   CDP + H+ + TRX1 => dCDP + H2O + TRX1 disulphide  (cytoplasm)
   Genes: RNR1 [YER070W] or RNR4 [YGR180C] or RNR3 [YIL066C] or RNR2 [YJL026W]
   KEGG R02024; MetaNetX MNXR104064
   Note: alternative MetaNetX ID MNXR137339 (PR #220) | model.S(601,747) curated (PR #222)

29. cytidylate kinase (dCMP)
   ATP + dCMP <=> ADP + dCDP  (cytoplasm)
   Genes: URA6 [YKL024C]
   KEGG R01665; MetaNetX MNXR97053

30. alkaline phosphatase, EC 3.1.3.-
   H2O + uridine 2'-phosphate => phosphate + uridine  (cytoplasm)
   MetaNetX MNXR118730
   Note: added after the Biolog update (PR #149); rhea:37355;uridine 2'-phosphate_P Source

31. pyrimidine-nucleoside phosphorylase (uracil)
   phosphate + uridine <=> alpha-D-ribose 1-phosphate(2-) + uracil  (cytoplasm)
   KEGG R01876; MetaNetX MNXR103377

32. Uridine 3'-monophosphate phosphohydrolase, EC 3.1.3.6
   H2O + 3'-UMP => phosphate + uridine  (cytoplasm)
   KEGG R01877; MetaNetX MNXR94932
   Note: added after the Biolog update (PR #149); rhea:27890;3'-UMP_P Source

33. alkaline phosphatase, EC 3.1.3.-
   H2O + cytidine 2'-phosphate => cytidine + phosphate  (cytoplasm)
   MetaNetX MNXR118731
   Note: added after the Biolog update (PR #149); rhea:37351;cytidine 2'-phosphate_P Source

34. deoxynucleotide 3'-phosphatase, EC 3.1.3.34
   H2O + thymidine 3'-monophosphate => phosphate + thymidine  (cytoplasm)
   MetaNetX MNXR118741
   Note: added after the Biolog update (PR #149); rhea:37247;thymidine 3'-monophosphate_P Source

35. thymidine kinase (ATP:thymidine)
   ATP + thymidine => ADP + dTMP + H+  (cytoplasm)
   KEGG R01567; MetaNetX MNXR104885

36. nucleotide-specific phosphatase (thymidine 5'-monophosphate)
   H2O + thymidine 5'-monophosphate => phosphate + thymidine  (cytoplasm)
   Note: added after the Biolog update (PR #149); thymidine 5'-monophosphate_P Source